GeneralModel (HelikarLab/COMO): Drug metabolism (part 5 of 7)
Organism: Homo sapiens
573 reactions and 55 genes.

322. Conversion of lactone form of 6-beta-hydroxy-lovastatin to acid form (6HLVSTAChep), EC 3.1.1.2
   6'-beta-hydroxy-lovastatin lactone form + H2O → 6'-beta-hydroxy-lovastatin-acid form + H+  (cytoplasm)
   Genes: PON3
   Note: The principal route of cytochrome P-450 metabolism in rodents, dog, ; human was hydroxylation at the 6-position. The resulting bioactive 6-hydroxy metabolite, an allylic tertiary carbinol, has been shown to be extremely unstable, undergoing a rapid acid-catalyzed rearrangement to its more stable but inactive 3-hydroxy-iso-i45-isomer.

323. 6HLVSTACIDitr
   6'-beta-hydroxy-lovastatin-acid form [endoplasmic_reticulum] ⇌ 6'-beta-hydroxy-lovastatin-acid form [cytoplasm]

324. Acid catalyzed rearrangement of 6-beta-hydroxy-lovastatin-acid form (ISOLVSTAChep)
   6'-beta-hydroxy-lovastatin-acid form → 3'-hydroxy-iso-delta-4',5'-hydroxy acid form of lovastatin  (cytoplasm)
   Note: The principal route of cytochrome P-450 metabolism in rodents, dog, ; human was hydroxylation at the 6-position. The resulting bioactive 6-hydroxy metabolite, an allylic tertiary carbinol, has been shown to be extremely unstable, undergoing a rapid acid-catalyzed rearrangement to its more stable but inactive 3-hydroxy-iso-i45-isomer.

325. Release of 3-hydroxy-iso-delta-4,5-hydroxy acid form of lovastatin into bile (ISOLVSTtbc)
   ATP [cytoplasm] + H2O [cytoplasm] + 3'-hydroxy-iso-delta-4',5'-hydroxy acid form of lovastatin [cytoplasm] → ADP [cytoplasm] + H+ [cytoplasm] + 3'-hydroxy-iso-delta-4',5'-hydroxy acid form of lovastatin [extracellular] + Orthophosphate [cytoplasm]
   Genes: ABCB1
   Note: for biliary excretion

326. 6HLVSTitr
   6'-beta-hydroxy-lovastatin lactone form [endoplasmic_reticulum] ⇌ 6'-beta-hydroxy-lovastatin lactone form [cytoplasm]

327. Conversion of 6-beta-hydroxy-methyl simvastatin lactone to acid form (6HMSMVACIDhep), EC 3.1.1.2
   6'-beta-hydroxy-methyl-simvastatin-lactone form + H2O → 6'-beta-hydroxy-methyl-simvastatin-acid form + H+  (cytoplasm)
   Genes: PON3
   Note: 6-beta-hydroxy-methyl simvastatin acid has 90% inhibitory capacity as simvastatin acid form for HMG-CoA reductase. Also found in biliary excretion.

328. Efflux of 6-beta-hydroxy-methyl-simvastatin-acid into bile (6HMSMVACIDteb)
   6'-beta-hydroxy-methyl-simvastatin-acid form [cytoplasm] + ATP [cytoplasm] + H2O [cytoplasm] → 6'-beta-hydroxy-methyl-simvastatin-acid form [extracellular] + ADP [cytoplasm] + H+ [cytoplasm] + Orthophosphate [cytoplasm]
   Evidence: PMID 15497697
   Note: Canalicular excretion of biliary constituents is the rate-limiting step of bile formation since biliary constituents are excreted against high concentration gradients into bile. ABC transporters on the canalicular membrane (facing bile) export drugs into the bile. Overlapping substrate specificities between the uptake transporters (OATP family) ; efflux transporters (MRP family) make the vectorial transport of organic anions highly efficient. Similar transport systems also are present in the intestine, renal tubules, ; endothelial cells of the brain capillaries. Further, ABCB1 has been shown t

329. Uptake of 6-exomethylene-lovastatin by hepatocytes (6MELVSTthep)
   6'-exomethylene-lovastatin lactone form [extracellular] ⇌ 6'-exomethylene-lovastatin lactone form [cytoplasm]
   Note: all statins currently in market are well absorbed from the intestine. Simvastatin ; lovastatin are lipophylic, cross cell membrane by passive diffusion. Additionally, OATP1A2 transport has been inhibited by lovastatin. Specific hepatic transporter for lovastatin & its metabolite uptake has not been identified.

330. Conversion of lactone form of 6-exomethylene-lovastatin to acid form (6MELACAChep), EC 3.1.1.2
   6'-exomethylene-lovastatin lactone form + H2O → 6'-exomethylene-lovastatin-acid form + H+  (cytoplasm)
   Genes: PON3
   Evidence: PMID 1929403
   Note: lovastatin is a pro-drug ; is converted from its lactone form to its active open acid form by esterases. Bulky drug substrates such as lovastatin, spironolactone, ; canrenone were hydrolyzed only by PON3. This active form of lovastatin, i.e., hydroxy acid is the potent inhibitor of HMG-CoA reductase (E.C. 1.1.1.34), there by, inhibiting cholesterol biosynthesis (PMID: 1929403).

331. 6MELVACIDitr
   6'-exomethylene-lovastatin-acid form [endoplasmic_reticulum] ⇌ 6'-exomethylene-lovastatin-acid form [cytoplasm]

332. Release of 6-exomethylene-lovastatin-acid form into bile (6MELVACtbc)
   6'-exomethylene-lovastatin-acid form [cytoplasm] + ATP [cytoplasm] + H2O [cytoplasm] → 6'-exomethylene-lovastatin-acid form [extracellular] + ADP [cytoplasm] + H+ [cytoplasm] + Orthophosphate [cytoplasm]
   Genes: ABCB1
   Note: for biliary excretion

333. 6MELVSTitr
   6'-exomethylene-lovastatin lactone form [endoplasmic_reticulum] ⇌ 6'-exomethylene-lovastatin lactone form [cytoplasm]

334. Exit of 6-hydroxy-fluvastatin-glucuronide into hepatic vein for excretion in urine (6OHFVSGLUtev)
   6-hydroxy-fluvastatin-glucuronide [cytoplasm] ⇌ 6-hydroxy-fluvastatin-glucuronide [extracellular]
   Note: Minor amounts of the conjugates of 5- ; 6-hydroxy-fluvastatin as well as the 4,5pentanoic acid derivative, the threo-isomer ; the trans-lactone of fluvastatin were detected in plasma.

335. Efflux of 6-hydroxy-fluvastatin into bile for excretion into faeces (6OHFVSteb)
   6-hydroxy-fluvastatin [cytoplasm] + ATP [cytoplasm] + H2O [cytoplasm] → 6-hydroxy-fluvastatin [extracellular] + ADP [cytoplasm] + H+ [cytoplasm] + Orthophosphate [cytoplasm]
   Note: exact ABC transporter not known, but active transport is involved. Biliary transport system involves ATP dependant transporters. Fluvastatin ; its major metabolites are eliminated  primarily via the bile ; recovered in the faeces, with 92  10% of a 10mg oral radiolabelled fluvastatin dose being excreted in the faeces ; 4.9  1.6% in the urine. The predominant metabolites detected in the faeces after single ; multiple oral doses were 5-hydroxy-fluvastatin, 6-hydroxy-fluvastatin ; des-isopropyl-fluvastatin.

336. Oxidation of 3-alpha-iso-pravastatin to 7-hydroxy-3-alpha-iso-pravastatin in hepatocytes (7HPVShc), EC 1.14.13.-
   3-alpha-iso-pravastatin + H+ + NADPH + Oxygen → 7-hydroxy-3-alpha-iso-pravastatin + H2O + NADP+  (endoplasmic_reticulum)
   Genes: CYP3A4
   Note: CYP3A4 is involved in formation of hydroxy metabolites. Pravastatin yielded 12 different metabolites in urine, when administered orally.

337. 7HPVSitr
   7-hydroxy-3-alpha-iso-pravastatin [endoplasmic_reticulum] ⇌ 7-hydroxy-3-alpha-iso-pravastatin [cytoplasm]

338. Efflux of 7-hydroxy-3-alpha-iso-pravastatin into bile (7HPVSteb)
   7-hydroxy-3-alpha-iso-pravastatin [cytoplasm] + ATP [cytoplasm] + H2O [cytoplasm] → 7-hydroxy-3-alpha-iso-pravastatin [extracellular] + ADP [cytoplasm] + H+ [cytoplasm] + Orthophosphate [cytoplasm]
   Genes: (ABCC2) or ABCG2 or (ABCB11)
   Note: in contrast to the transporters for exit into hepatic vein not being identified, biliary transporters has been characterized. MRP2, BCRP & BSEP are involved in pravastatin & its metabolites transport into bile.

339. Exit of 7-hydroxy-3-alpha-iso-pravastatin into hepatic vein (7HPVStev)
   7-hydroxy-3-alpha-iso-pravastatin [cytoplasm] ⇌ 7-hydroxy-3-alpha-iso-pravastatin [extracellular]
   Note: 12 different pravastatin metabolites has been detected in urine in case of humans, after oral administration of pravastatin. However, for this statin, both urine ; biliary excretion exists. Additionally, pravastatin undergoes extensive enterohepatic circulation, when exit is through biliary route.

340. Uptake of allopurinol by the enterocytes (ALLOP1tu)
   allopurinol [extracellular] + Sodium [extracellular] → allopurinol [cytoplasm] + Sodium [cytoplasm]
   Genes: (SLC28A1) or SLC28A2 or (SLC28A3)
   Note: concentrative nuceloside transporters transport nucleosides ; their derivatives like allopurinol ; 5-flurouracil, ; are located at the apical surface of the enterocytes

341. Oxidation of allopurinol to oxypurinol in hepatocytes (ALLOPOXDhep), EC 1.17.3.2, 1.2.3.1
   allopurinol + H2O + Oxygen → Hydrogen Peroxide + oxypurinol  (cytoplasm)
   Genes: (XDH) or (AOX1)
   Note: catalyzed by xanthine oxidase or aldehyde oxidoreductase. Approximately 90mg of oxypurinol formed from 100mg of allopurinol.

342. Conjugation of oxypurinol to oxypurinol-1-riboside (OXYP1CONJ)
   oxypurinol + udp-ribose → H+ + oxypurinol-1-riboside + Uridine Diphosphate  (cytoplasm)
   Note: conjugation with ribose, via participation of udp-ribose, occurs non-enzymatically. One proton added to product side for element & charge balance.

343. Release of oxypurinol-1-riboside into hepatic vein (OXYPR1tehv)
   oxypurinol-1-riboside [cytoplasm] ⇌ oxypurinol-1-riboside [extracellular]
   Note: no gene identified for this transport. However, the ribosides of allopurinol ; oxypurinol, are excreted in urine ;, like oxypurinol, they should accumulate in patients with renal failure. There are, however, no data on the CLR values of the ribosides.

344. Conjugation of oxypurinol to oxypurinol-7-riboside (OXYP2CONJ)
   oxypurinol + udp-ribose → H+ + oxypurinol-7-riboside + Uridine Diphosphate  (cytoplasm)
   Note: conjugation with ribose, via participation of udp-ribose, occurs non-enzymatically. One proton added to product side for element & charge balance.

345. Release of oxypurinol-7-riboside into hepatic vein (OXYPR7tehv)
   oxypurinol-7-riboside [cytoplasm] ⇌ oxypurinol-7-riboside [extracellular]
   Note: no gene identified for this transport. However, the ribosides of allopurinol ; oxypurinol, are excreted in urine ;, like oxypurinol, they should accumulate in patients with renal failure. There are, however, no data on the CLR values of the ribosides.

346. Release of oxypurinol into portal blood (OXYPtepv)
   H+ [cytoplasm] + oxypurinol [cytoplasm] ⇌ H+ [extracellular] + oxypurinol [extracellular]
   Note: release into the portal blood, same as allopurinol

347. Uptake of oxypurinol by hepatocytes (OXYPthc)
   oxypurinol [extracellular] ⇌ oxypurinol [cytoplasm]
   Genes: SLC22A7
   Note: OAT2 transporter mediated uptake of drugs at the sinusoidal membrane. Operates in an antiport system, however, counter ion species remains unknown.

348. Uptake of allopurinol by the hepatocytes (ALLOPtepvb)
   allopurinol [extracellular] ⇌ allopurinol [cytoplasm]
   Genes: SLC22A7
   Note: OAT2 transporter mediated uptake of drugs at the sinusoidal membrane. Operates in an antiport system, however, counter ion species remains unknown.

349. Uptake of allopurinol by the enterocytes (ALLOP2tu)
   allopurinol [extracellular] + H+ [extracellular] → allopurinol [cytoplasm] + H+ [cytoplasm]
   Genes: SLC28A3
   Note: concentrative nuceloside transporters transport nucleosides ; their derivatives like allopurinol ; 5-flurouracil, ; are located at the apical surface of the enterocytes

350. AM1ACCSitr
   AM1Ac (cyclosporine) [cytoplasm] ⇌ AM1Ac (cyclosporine) [endoplasmic_reticulum]

351. Efflux of AM1Ac-cyclosporine into hepatic vein (AM1ACCStev)
   AM1Ac (cyclosporine) [cytoplasm] ⇌ AM1Ac (cyclosporine) [extracellular]
   Evidence: PMID 9626758
   Note: No transport protein has been identified. Hepatic ABCB1 transporter is inhibited by cyclosporine. In rat studies,  Cyclosporine A entered hepatocytes by passive diffusion ; was secreted by p-glycoprotein (PMID: 9626758).

352. AM1CGLCitr
   AM1c-glucuronide (cyclosporine) [cytoplasm] ⇌ AM1c-glucuronide (cyclosporine) [endoplasmic_reticulum]

353. Efflux of AM1c-glucuronide into bile (AM1CGLCteb)
   AM1c-glucuronide (cyclosporine) [cytoplasm] + ATP [cytoplasm] + H2O [cytoplasm] → ADP [cytoplasm] + AM1c-glucuronide (cyclosporine) [extracellular] + H+ [cytoplasm] + Orthophosphate [cytoplasm]
   Evidence: PMID 9626758
   Note: No transport protein has been identified. Hepatic ABCB1 transporter is inhibited by cyclosporine. In rat studies,  Cyclosporine A entered hepatocytes by passive diffusion ; was secreted by p-glycoprotein (PMID: 9626758).

354. Release of S-carboxy ibuprofen glucuronide into hepatic vein (CARBIBUP_SGLUthv)
   S-carboxy ibuprofen glucuronide [cytoplasm] ⇌ S-carboxy ibuprofen glucuronide [extracellular]
   Note: In 3 patients with rheumatoid arthritis receiving ibuprofen 600mg  daily for 5 weeks, 44% of the dose was excreted in urine within 24 hours; 8% was excreted as hydroxy buprofen ; 28% as carboxy ibuprofen. In 3 males given an oral dose of ibuprofen 200mg, 25% of the dose was excreted as hydroxy ibuprofen (free ; conjugated), 34% as carboxy ibuprofen (free ; conjugated) ; no unchanged ibuprofen could be detected.

355. CARIBUPGLU Sitr (CARIBUPGLU_Sitr)
   S-carboxy ibuprofen glucuronide [cytoplasm] ⇌ S-carboxy ibuprofen glucuronide [endoplasmic_reticulum]

356. Exit of deoxy-fluvastatin-dinor into hepatic vein for excretion in urine (DEOXFVStev)
   deoxy-fluvastatin-dinor [cytoplasm] ⇌ deoxy-fluvastatin-dinor [extracellular]
   Note: Minor amounts of the conjugates of 5- ; 6-hydroxy-fluvastatin as well as the 4,5pentanoic acid derivative, the threo-isomer ; the trans-lactone of fluvastatin were detected in plasma.

357. Efflux of N-desisopropyl-fluvastatin into bile for excretion into faeces (DESFVSteb)
   ATP [cytoplasm] + N-desisopropyl-fluvastatin [cytoplasm] + H2O [cytoplasm] → ADP [cytoplasm] + N-desisopropyl-fluvastatin [extracellular] + H+ [cytoplasm] + Orthophosphate [cytoplasm]
   Note: exact ABC transporter not known, but active transport is involved. Biliary transport system involves ATP dependant transporters. Fluvastatin ; its major metabolites are eliminated  primarily via the bile ; recovered in the faeces, with 92  10% of a 10mg oral radiolabelled fluvastatin dose being excreted in the faeces ; 4.9  1.6% in the urine. The predominant metabolites detected in the faeces after single ; multiple oral doses were 5-hydroxy-fluvastatin, 6-hydroxy-fluvastatin ; des-isopropyl-fluvastatin.

358. Efflux of 31-O-Desmethyl,19-Hydroxy,37, 39-Epoxy-tacrolimus into bile (EPOXTACteb)
   ATP [cytoplasm] + 31-O-Desmethyl,19-Hydroxy,37, 39-Epoxy-tacrolimus [cytoplasm] + H2O [cytoplasm] → ADP [cytoplasm] + 31-O-Desmethyl,19-Hydroxy,37, 39-Epoxy-tacrolimus [extracellular] + H+ [cytoplasm] + Orthophosphate [cytoplasm]
   Note: During an 11-day period, 78 to 95% of the oral dose was excreted predominantly in the feces (urinary excretion accounted for less than 3% of total radioactivity). In both urine ; feces, only trace amounts of unchanged drug were detected (0.3 ; 0.5%, respectively) indicating extensive metabolism. These data indicate that bile is the principal route of elimination. Renal clearance accounts for less than 1% of the total body clearance, suggesting that renal impairment is unlikely to affect the disposition of tacrolimus. The metabolites found in blood were demethyl-tacrolimus ; demethyl-hydroxy-ta

359. Exit of 31-O-Desmethyl,19-Hydroxy,37, 39-Epoxy-tacrolimus into hepatic vein (EPOXTACtev)
   31-O-Desmethyl,19-Hydroxy,37, 39-Epoxy-tacrolimus [cytoplasm] → 31-O-Desmethyl,19-Hydroxy,37, 39-Epoxy-tacrolimus [extracellular]
   Note: During an 11-day period, 78 to 95% of the oral dose was excreted predominantly in the feces (urinary excretion accounted for less than 3% of total radioactivity). In both urine ; feces, only trace amounts of unchanged drug were detected (0.3 ; 0.5%, respectively) indicating extensive metabolism. These data indicate that bile is the principal route of elimination. Renal clearance accounts for less than 1% of the total body clearance, suggesting that renal impairment is unlikely to affect the disposition of tacrolimus. The metabolites found in blood were demethyl-tacrolimus ; demethyl-hydroxy-ta

360. FVSTETGLUitr
   des-isopropyl-dihydro-fluvastatin-tetranor-glucuronide [cytoplasm] ⇌ des-isopropyl-dihydro-fluvastatin-tetranor-glucuronide [endoplasmic_reticulum]

361. Exit of des-isopropyl-dihydro-fluvastatin-tetranor-glucuronide into hepatic vein for excretion in urine (FVSTETGLUtev)
   des-isopropyl-dihydro-fluvastatin-tetranor-glucuronide [cytoplasm] ⇌ des-isopropyl-dihydro-fluvastatin-tetranor-glucuronide [extracellular]
   Note: Minor amounts of the conjugates of 5- ; 6-hydroxy-fluvastatin as well as the 4,5pentanoic acid derivative, the threo-isomer ; the trans-lactone of fluvastatin were detected in plasma.

362. FVSTETitr
   des-isopropyl-dihydro-fluvastatin-tetranor [cytoplasm] ⇌ des-isopropyl-dihydro-fluvastatin-tetranor [endoplasmic_reticulum]

363. Glucuronidation of des-isopropyl-dihydro-fluvastatin-tetranor (FVSTETGLUhc)
   des-isopropyl-dihydro-fluvastatin-tetranor + Uridine-5'-Diphosphate-Glucuronate → des-isopropyl-dihydro-fluvastatin-tetranor-glucuronide + H+ + Uridine Diphosphate  (endoplasmic_reticulum)
   Note: glucuronidated derivatives of 5-OH-fluvastatin, 6-OH-fluvastatin, & des-isopropyl-dihydro-fluvastatin-tetranor detected in plasma. One proton added to the product side for element & charge balancing.

364. Exit of des-isopropyl-dihydro-fluvastatin-tetranor into hepatic vein for excretion in urine (FVSTETtev)
   des-isopropyl-dihydro-fluvastatin-tetranor [cytoplasm] ⇌ des-isopropyl-dihydro-fluvastatin-tetranor [extracellular]
   Note: Minor amounts of the conjugates of 5- ; 6-hydroxy-fluvastatin as well as the 4,5pentanoic acid derivative, the threo-isomer ; the trans-lactone of fluvastatin were detected in plasma.

365. Efflux of glucuronide-conjugate of 3-methoxy-acetaminophen into hepatic vein (GLC3MEACPtev)
   ATP [cytoplasm] + glucuronide-conjugate of 3-methoxy-acetaminophen [cytoplasm] + H2O [cytoplasm] → ADP [cytoplasm] + glucuronide-conjugate of 3-methoxy-acetaminophen [extracellular] + H+ [cytoplasm] + Orthophosphate [cytoplasm]
   Note: The urinary metabolites after a therapeutic dose of paracetamol were identified as free paracetamol, paracetamol sulphate, 3-hydroxy-paracetamol-3-sulphate, 3-methoxy-paracetamol sulphate, paracetamol glucuronide, 3-methoxy-paracetamol glucuronide, paracetamol 3-cysteine conjugate ; paracetamol 3-mercapturate.

366. Efflux of glucuronide-thiomethyl-acetaminophen conjugate into hepatic vein (GTACMPtev)
   ATP [cytoplasm] + glucuronide-thiomethyl-acetaminophen conjugate [cytoplasm] + H2O [cytoplasm] → ADP [cytoplasm] + glucuronide-thiomethyl-acetaminophen conjugate [extracellular] + H+ [cytoplasm] + Orthophosphate [cytoplasm]
   Note: The urinary metabolites after a therapeutic dose of paracetamol were identified as free paracetamol, paracetamol sulphate, 3-hydroxy-paracetamol-3-sulphate, 3-methoxy-paracetamol sulphate, paracetamol glucuronide, 3-methoxy-paracetamol glucuronide, paracetamol 3-cysteine conjugate ; paracetamol 3-mercapturate.

367. H2O2itr
   Hydrogen Peroxide [endoplasmic_reticulum] ⇌ Hydrogen Peroxide [cytoplasm]

368. Uptake of ibuprofen-R into hepatocytes (IBUP_Rtdhep)
   ibuprofen-R [extracellular] + Urate [cytoplasm] ⇌ ibuprofen-R [cytoplasm] + Urate [extracellular]
   Evidence: PMID 18309312, 10462545, 12883891
   Note: precise transporter has not been identified for heptic uptake. In rats sodium independant uptake is seen. In humans OATP1B1 ; OATP1B3 do not mediate ibuprofen uptake, however, these NSAIDs may influence allosterically the uptake of antibiotics ; statins. OAT1 transporter mediates ibuprofen uptake at the basolateral surface in renal epithelial cells (PMID: 18309312), dectected weakly in liver as well (PMID: 10462545). OAT1 transporter is an antiporter mediating uptake of organic anion (drugs) ; efflux of dicarboxylate ion (uric acid) (PMID: 12883891).

369. Thioesterification of ibuprofen R in hepatocytes (IBUP_RASCL1hep), EC 6.2.1.3
   ATP + CoA + ibuprofen-R → AMP + ibuprofen-CoA-R form + Diphosphate  (cytoplasm)
   Genes: ACSL1
   Note: Chiral inversion of ibuprofen from R to S form involves conversion to CoA form, followed by its hydrolysis.

370. Chiral conversion of R to S form of iburpofen in hepatocytes (IBUP_Rshep), EC 5.1.99.4
   ibuprofen-CoA-R form ⇌ ibuprofen-CoA-S form  (cytoplasm)
   Genes: AMACR
   Note: Chiral inversion of ibuprofen from R to S form involves conversion to CoA form, followed by its hydrolysis.

371. Hydrolysis of ibuprofen-CoA in hepatocytes (IBUP_SACOT2), EC 3.1.2.2, 3.1.2.27, 3.1.2.-
   H2O + ibuprofen-CoA-S form → CoA + H+ + ibuprofen-S  (cytoplasm)
   Genes: (ACOT2) or ACOT4 or ACOT8 or (ACOT11)
   Note: Chiral inversion of ibuprofen from R to S form involves conversion to CoA form, followed by its hydrolysis.

372. IBUP Sitr (IBUP_Sitr)
   ibuprofen-S [cytoplasm] ⇌ ibuprofen-S [endoplasmic_reticulum]

373. Oxidation of S-ibuprofen to 1-hydroxy ibuprofen (IBUP_SCYP1hep), EC 1.14.13.-
   H+ + ibuprofen-S + NADPH + Oxygen → 1-hydroxy S-ibuprofen + H2O + NADP+  (endoplasmic_reticulum)
   Genes: CYP2C9
   Note: The urinary excretion of these two latter metabolites (i.e., 2-hydroxy-ibuprofen & carboxy-ibuprofen) together with ibuprofen, both free ; conjugated with glucuronic acid, accounts for between 74 ; 86% of an oral dose following the administration of the racemate to man. Other monir metabolites extracted in urine are 1-hydroxy-ibuprofen ; 3-hydroxyibuprofen.

374. Glucuronidation of 1-hydroxy ibuprofen (1HIBUP_SGLUhep), EC 2.4.1.17
   1-hydroxy S-ibuprofen + Uridine-5'-Diphosphate-Glucuronate → 1-hydroxy S-ibuprofen-glucuronide + Uridine Diphosphate  (endoplasmic_reticulum)
   Genes: (UGT1A3) or UGT1A9 or (UGT2B7)
   Note: The results demonstrate that the stereoselectivity in glucuronidation. S-(+)-Ibuprofen was preferentially conjugated. Following oral administration of ibuprofen, approximately 80% of the dose is recovered in urine as the hydroxy ; carboxy metabolites, respectively, as a mixture of conjugated ; unconjugated forms.

375. 1HIBUPGLUitr
   1-hydroxy S-ibuprofen-glucuronide [endoplasmic_reticulum] ⇌ 1-hydroxy S-ibuprofen-glucuronide [cytoplasm]

376. Release of 1-hydroxy S-ibuprofen-glucuronide into hepatic vein (1HIBUPGLUC_Sthv)
   1-hydroxy S-ibuprofen-glucuronide [cytoplasm] ⇌ 1-hydroxy S-ibuprofen-glucuronide [extracellular]
   Note: In 3 patients with rheumatoid arthritis receiving ibuprofen 600mg  daily for 5 weeks, 44% of the dose was excreted in urine within 24 hours; 8% was excreted as hydroxy buprofen ; 28% as carboxy ibuprofen. In 3 males given an oral dose of ibuprofen 200mg, 25% of the dose was excreted as hydroxy ibuprofen (free ; conjugated), 34% as carboxy ibuprofen (free ; conjugated) ; no unchanged ibuprofen could be detected.

377. 1HIBUP Sitr (1HIBUP_Sitr)
   1-hydroxy S-ibuprofen [endoplasmic_reticulum] ⇌ 1-hydroxy S-ibuprofen [cytoplasm]

378. Release of 1-hydroxy-ibuprofen into hepatic vein (1HIBUP_Sthv)
   1-hydroxy S-ibuprofen [cytoplasm] ⇌ 1-hydroxy S-ibuprofen [extracellular]
   Note: In 3 patients with rheumatoid arthritis receiving ibuprofen 600mg  daily for 5 weeks, 44% of the dose was excreted in urine within 24 hours; 8% was excreted as hydroxy buprofen ; 28% as carboxy ibuprofen. In 3 males given an oral dose of ibuprofen 200mg, 25% of the dose was excreted as hydroxy ibuprofen (free ; conjugated), 34% as carboxy ibuprofen (free ; conjugated) ; no unchanged ibuprofen could be detected.

379. Oxidation of S-ibuprofen to 2-hydroxy-ibuprofen in heaptocytes (IBUP_SCYP2hep), EC 1.14.13.-, 1.14.14.1
   H+ + ibuprofen-S + NADPH + Oxygen → 2-hydroxy-S-ibuprofen + H2O + NADP+  (endoplasmic_reticulum)
   Genes: (CYP2C9) or CYP2C8 or CYP3A4 or (CYP2C19)
   Evidence: PMID 9296349, 18787056
   Note: oxidation of ibuprofen is the major biochemical transformation. Ibuprofen-S prior to metabolism, inhibits cyclooxygenase, ; hence prostagladin synthase (PMID: 9296349). Administration  of the  individual  enantiomers  has  revealed  that  approximately 60%  of a  dose  of  R-ibuprofen  is  inverted  to  S-ibuprofen  in humans  by  virtue  of  its  capability  to  form  a  coenzyme  A conjugate;  there  is  no  significant  S-  to  R-ibuprofen  inversion.  Conjugation  of  ibuprofen  with  glucuronic acid  exhibits  a  significant degree  of  enantioselectivity  in favor  of  S-ibuprofen  but  

380. Glucuronidation of S-2-hydroxy ibuprofen (2HIBUP_SGLUhep), EC 2.4.1.17
   2-hydroxy-S-ibuprofen + Uridine-5'-Diphosphate-Glucuronate → 2-hydroxy S-ibuprofen-glucuronide + Uridine Diphosphate  (endoplasmic_reticulum)
   Genes: (UGT1A3) or UGT1A9 or (UGT2B7)
   Note: The results demonstrate that the stereoselectivity in glucuronidation. S-(+)-Ibuprofen was preferentially conjugated. Following oral administration of ibuprofen, approximately 80% of the dose is recovered in urine as the hydroxy ; carboxy metabolites, respectively, as a mixture of conjugated ; unconjugated forms.

381. 2HIBUPGLUC Sitr (2HIBUPGLUC_Sitr)
   2-hydroxy S-ibuprofen-glucuronide [endoplasmic_reticulum] ⇌ 2-hydroxy S-ibuprofen-glucuronide [cytoplasm]

382. Release of 2-hydroxy S-ibuprofen-glucuronide into hepatic vein (2HIBUPGLUC_Sthv)
   2-hydroxy S-ibuprofen-glucuronide [cytoplasm] ⇌ 2-hydroxy S-ibuprofen-glucuronide [extracellular]
   Note: In 3 patients with rheumatoid arthritis receiving ibuprofen 600mg  daily for 5 weeks, 44% of the dose was excreted in urine within 24 hours; 8% was excreted as hydroxy buprofen ; 28% as carboxy ibuprofen. In 3 males given an oral dose of ibuprofen 200mg, 25% of the dose was excreted as hydroxy ibuprofen (free ; conjugated), 34% as carboxy ibuprofen (free ; conjugated) ; no unchanged ibuprofen could be detected.

383. 2HIBUP Sitr (2HIBUP_Sitr)
   2-hydroxy-S-ibuprofen [endoplasmic_reticulum] ⇌ 2-hydroxy-S-ibuprofen [cytoplasm]

384. Release of S-2-hydroxy-ibuprofen into hepatic vein (2HIBUP_Sthv)
   2-hydroxy-S-ibuprofen [cytoplasm] ⇌ 2-hydroxy-S-ibuprofen [extracellular]
   Note: In 3 patients with rheumatoid arthritis receiving ibuprofen 600mg  daily for 5 weeks, 44% of the dose was excreted in urine within 24 hours; 8% was excreted as hydroxy buprofen ; 28% as carboxy ibuprofen. In 3 males given an oral dose of ibuprofen 200mg, 25% of the dose was excreted as hydroxy ibuprofen (free ; conjugated), 34% as carboxy ibuprofen (free ; conjugated) ; no unchanged ibuprofen could be detected.

385. Oxidation of S-ibuprofen to 3-hydroxy-ibuprofen in heaptocytes (IBUP_SCYP3hep), EC 1.14.13.-, 1.14.14.1
   H+ + ibuprofen-S + NADPH + Oxygen → 3-hydroxy S-ibuprofen + H2O + NADP+  (endoplasmic_reticulum)
   Genes: (CYP2C9) or CYP2C8 or CYP3A4 or (CYP2C19)
   Evidence: PMID 18787056
   Note: Taken  together  these  data suggest  that  the  3-hydroxylations  of  ibuprofen  are  almost exclusively  CYP2C9  mediated,  whereas  the  2-hydroxylations  depend  on  other  CYPs,  such  as  CYP2C8.  This conclusion  is  consistent  with  the  high  correlation  between the  3-hydroxylations  but  not  between  the  3-  ;  2- hydroxylations. Collectively, the P450 reaction phenotype data described herein indicated that the respective contributions of  CYP2C9, CYP2C8, CYP3A4 ; CYP2C19 in HLM are ~80%, ~14%, 11%, ; ~5% (3-hydroxylation of (S)-(+)-IBU) (PMID: 18787056).

386. Glucuronidation of S-3-hydroxy ibuprofen (3HIBUP_SGLUhep), EC 2.4.1.17
   3-hydroxy S-ibuprofen + Uridine-5'-Diphosphate-Glucuronate → 3-hydroxy S-ibuprofen-glucuronide + Uridine Diphosphate  (endoplasmic_reticulum)
   Genes: (UGT1A3) or UGT1A9 or (UGT2B7)
   Note: The results demonstrate that the stereoselectivity in glucuronidation. S-(+)-Ibuprofen was preferentially conjugated. Following oral administration of ibuprofen, approximately 80% of the dose is recovered in urine as the hydroxy ; carboxy metabolites, respectively, as a mixture of conjugated ; unconjugated forms.

387. 3HIBUPGLUC Sitr (3HIBUPGLUC_Sitr)
   3-hydroxy S-ibuprofen-glucuronide [endoplasmic_reticulum] ⇌ 3-hydroxy S-ibuprofen-glucuronide [cytoplasm]

388. Release of 3-hydroxy S-ibuprofen-glucuronide into hepatic vein (3HIBUPGLUC_Sthv)
   3-hydroxy S-ibuprofen-glucuronide [cytoplasm] ⇌ 3-hydroxy S-ibuprofen-glucuronide [extracellular]
   Note: In 3 patients with rheumatoid arthritis receiving ibuprofen 600mg  daily for 5 weeks, 44% of the dose was excreted in urine within 24 hours; 8% was excreted as hydroxy buprofen ; 28% as carboxy ibuprofen. In 3 males given an oral dose of ibuprofen 200mg, 25% of the dose was excreted as hydroxy ibuprofen (free ; conjugated), 34% as carboxy ibuprofen (free ; conjugated) ; no unchanged ibuprofen could be detected.

389. 3HIBUP Sitr (3HIBUP_Sitr)
   3-hydroxy S-ibuprofen [endoplasmic_reticulum] ⇌ 3-hydroxy S-ibuprofen [cytoplasm]

390. Release of S-3-hydroxy-ibuprofen into hepatic vein (3HIBUP_Sthv)
   3-hydroxy S-ibuprofen [cytoplasm] ⇌ 3-hydroxy S-ibuprofen [extracellular]
   Note: In 3 patients with rheumatoid arthritis receiving ibuprofen 600mg  daily for 5 weeks, 44% of the dose was excreted in urine within 24 hours; 8% was excreted as hydroxy buprofen ; 28% as carboxy ibuprofen. In 3 males given an oral dose of ibuprofen 200mg, 25% of the dose was excreted as hydroxy ibuprofen (free ; conjugated), 34% as carboxy ibuprofen (free ; conjugated) ; no unchanged ibuprofen could be detected.

391. Oxidation of S-3-hydroxy ibuprofen to S-carboxy ibuprofen (IBUP_SCYPCARhep), EC 1.14.13.-
   3-hydroxy S-ibuprofen + Oxygen → S-carboxy ibuprofen + H2O + H+  (cytoplasm)
   Genes: CYP2C9
   Evidence: PMID 9296349, 12296989
   Note: Cytochrome P450 (CYP) 2C9 has been identified as the most important catalyst for formation of all the oxidative metabolites of R-() ; S-(+)-ibuprofen. The hydroxy ; carboxy metabolites have no apparent pharmacological activity. This reactions however, occurs in cytosol (PMID: 9296349). Carboxy-ibuprofen may further be metabolized to 2,4-carboxy phenyl propionic acid by unknown enzyme (PMID: 12296989). The reaction mechanism is different in formation in carboxy metabolite (no reducing eqivalent involved).

392. CARIBUP Sitr (CARIBUP_Sitr)
   S-carboxy ibuprofen [cytoplasm] ⇌ S-carboxy ibuprofen [endoplasmic_reticulum]

393. Glucuronidation of S-carboxy ibuprofen (CARIBUP_SGLUhep), EC 2.4.1.17
   S-carboxy ibuprofen + Uridine-5'-Diphosphate-Glucuronate → S-carboxy ibuprofen glucuronide + Uridine Diphosphate  (endoplasmic_reticulum)
   Genes: (UGT1A3) or UGT1A9 or (UGT2B7)
   Note: The results demonstrate that the stereoselectivity in glucuronidation. S-(+)-Ibuprofen was preferentially conjugated. Following oral administration of ibuprofen, approximately 80% of the dose is recovered in urine as the hydroxy ; carboxy metabolites, respectively, as a mixture of conjugated ; unconjugated forms.

394. Release of S-carboxy ibuprofen into hepatic vein (CARIBUP_Sthv)
   S-carboxy ibuprofen [cytoplasm] ⇌ S-carboxy ibuprofen [extracellular]
   Note: In 3 patients with rheumatoid arthritis receiving ibuprofen 600mg  daily for 5 weeks, 44% of the dose was excreted in urine within 24 hours; 8% was excreted as hydroxy buprofen ; 28% as carboxy ibuprofen. In 3 males given an oral dose of ibuprofen 200mg, 25% of the dose was excreted as hydroxy ibuprofen (free ; conjugated), 34% as carboxy ibuprofen (free ; conjugated) ; no unchanged ibuprofen could be detected.

395. Glucuronidation of ibuprofen in hepatocytes (IBUPGT_HEP), EC 2.4.1.17
   ibuprofen-S + Uridine-5'-Diphosphate-Glucuronate → ibuprofen acyl glucuronide + Uridine Diphosphate  (endoplasmic_reticulum)
   Genes: (UGT1A3) or UGT1A9 or (UGT2B7)
   Evidence: PMID 21862693
   Note: one of the most important phase 2 drug emtabolic reaction, that is used in easy excretion of the drug. Liver is the most important site for ibuproen glucurnidation. Additionally, ibuprofen-S & R forms can aslo be metabolized to acyl glucosides, however, the exact fate of these is unknown (PMID: 21862693).

396. IBUPGLUCitr
   ibuprofen acyl glucuronide [endoplasmic_reticulum] ⇌ ibuprofen acyl glucuronide [cytoplasm]

397. Uptake of ibuprofen acyl glucuronide into hepatocytes (IBUPGLUCtchep)
   ibuprofen acyl glucuronide [extracellular] ⇌ ibuprofen acyl glucuronide [cytoplasm]
   Note: no evidence foudn for this transport reaction.

398. Release of iboprofen acyl glucuronides into the portal blood (IBUPGLUCtpvb)
   ATP [cytoplasm] + H2O [cytoplasm] + ibuprofen acyl glucuronide [cytoplasm] → ADP [cytoplasm] + H+ [cytoplasm] + ibuprofen acyl glucuronide [extracellular] + Orthophosphate [cytoplasm]
   Note: glucuronides usually exit via ABC transporters located at the basolateral surface of enterocytes. MRP3 has been shown to transport glucuronides for paracetamol. However, for ibuprofen the enzyme is not known.

399. Biliary excretion of ibuprofen from hepatocytes (IBUP_Stbc)
   ATP [cytoplasm] + H2O [cytoplasm] + ibuprofen-S [cytoplasm] → ADP [cytoplasm] + H+ [cytoplasm] + ibuprofen-S [extracellular] + Orthophosphate [cytoplasm]
   Evidence: PMID 20032540, 2300543
   Note: Biliary excretion is a major mode of elimination of ibuprofen ; its metabolites in rats (Dietzel et al., 1990) but excretion by this route in humans is much more limited, ; less than 1 per cent of a dose of ibuprofen is excreted in bile in humans (Schneider et al., 1990). Therefore, this neither represents a major route of excretion of ibuprofen nor, if inhibited, is it likely to contribute to the toxicity of ibuprofen. Usually, ABC associated transporters function at the canalicular surface of hepatocytes. MRP4 has been found to be inhibited by ibuprofen (PMID: 20032540). Upon infusion of bil

400. Uptake of ibuprofen-S into hepatocytes (IBUP_Stdhep)
   ibuprofen-S [extracellular] + Urate [cytoplasm] ⇌ ibuprofen-S [cytoplasm] + Urate [extracellular]
   Evidence: PMID 18309312, 10462545, 12883891
   Note: precise transporter has not been identified for heptic uptake. In rats sodium independant uptake is seen. In humans OATP1B1 ; OATP1B3 do not mediate ibuprofen uptake, however, these NSAIDs may influence allosterically the uptake of antibiotics ; statins. OAT1 transporter mediates ibuprofen uptake at the basolateral surface in renal epithelial cells (PMID: 18309312), dectected weakly in liver as well (PMID: 10462545). OAT1 transporter is an antiporter mediating uptake of organic anion (drugs) ; efflux of dicarboxylate ion (uric acid) (PMID: 12883891).

401. Passive diffusion of ibuprofen S (IBUP_Stdu)
   ibuprofen-S [extracellular] ⇌ ibuprofen-S [cytoplasm]
   Evidence: PMID 20726987
   Note: diffusion of R-ibuprofen into the enterocytes. In rat jejunum, SLC16A1 & hPEPT1 transporters (PMID: 20726987).

402. Taurine conjugation of S-ibuprofen (IBUP_SCONJhep)
   ibuprofen-CoA-S form + Taurine → CoA + H+ + taurine conjugate of S-ibuprofen  (cytoplasm)
   Note: Conjugates of acidic compounds with taurine require the prior formation of the CoA thioester, ; it is therefore not surprising that ibuprofen is metabolised to its taurine conjugate. This is still a minor metabolite, accounting for only about 1.5 per cent of a dose of ibuprofen. The isomeric composition of the taurine conjugate indicates that, unexpectedly, S-ibuprofen is converted to the CoA thioester ; some S-ibuprofen is converted to the R enantiomer (Shirley et al., 1994). One proton added to the product side for element & charge balance.